UDP-N-acetylmuramoyl-pentapeptide biosynthesis I (meso-diaminopimelate containing) in an organism or community that the file does not name
Subsystem of GCA_002959915.1 (dienerlab/2026_strain_course), a genome-scale metabolic model of an organism or community that the file does not name. It holds 10 reactions and 8 genes.

1. glutamate racemase, EC 5.1.1.3
   L-Glutamate ⇌ D-Glutamate  (cytosol)
   Genes: PPDE01000001_1_35

2. UDP-N-acetylmuramoyl-L-alanine:D-glutamate ligase(ADP-forming), EC 6.3.2.9
   ATP + D-Glutamate + UDP-N-acetylmuramoyl-L-alanine → Phosphate + H+ + ADP + UDP-N-acetylmuramoyl-L-alanyl-D-glutamate  (cytosol)
   Genes: PPDE01000008_1_512

3. UDP-N-acetylmuramoyl-L-alanyl-D-glutamate:(L)-meso-2,6-diaminoheptanedioate gamma-ligase (ADP-forming), EC 6.3.2.13
   ATP + meso-2,6-Diaminopimelate + UDP-N-acetylmuramoyl-L-alanyl-D-glutamate → Phosphate + H+ + ADP + UDP-N-acetylmuramoyl-L-alanyl-D-gamma-glutamyl-meso-2-6-diaminopimelate  (cytosol)
   Genes: PPDE01000008_1_515

4. UDP-N-acetylmuramoyl-L-alanyl-D-glutamyl-meso-2,6-diaminoheptanedioate:D-alanyl-D-alanine ligase(ADP-forming), EC 6.3.2.10
   ATP + Ala-Ala + UDP-N-acetylmuramoyl-L-alanyl-D-gamma-glutamyl-meso-2-6-diaminopimelate → Phosphate + H+ + ADP + UDP-N-acetylmuramoyl-L-alanyl-D-glutamyl-6-carboxy-L-lysyl-D-alanyl- D-alanine  (cytosol)
   Genes: PPDE01000008_1_514

5. Phosphoenolpyruvate:UDP-N-acetyl-D-glucosamine 1-carboxyvinyl-transferase, EC 2.5.1.7
   Phosphoenolpyruvate + UDP-N-acetylglucosamine → Phosphate + UDP-N-acetylglucosamine enolpyruvate  (cytosol)
   Genes: PPDE01000011_1_83

6. UDP-N-acetylmuramate:NADP+ oxidoreductase, EC 1.3.1.98
   H+ + NADH + UDP-N-acetylglucosamine enolpyruvate → NAD + UDP-MurNAc  (cytosol)
   Genes: PPDE01000010_1_37

7. UDP-N-acetylmuramate:L-alanine ligase (ADP-forming), EC 6.3.2.8
   ATP + L-Alanine + UDP-MurNAc → Phosphate + H+ + ADP + UDP-N-acetylmuramoyl-L-alanine  (cytosol)
   Genes: PPDE01000008_1_510

8. UDP-N-acetylmuramate:NADP+ oxidoreductase, EC 1.3.1.98
   H+ + NADPH + UDP-N-acetylglucosamine enolpyruvate → NADP + UDP-MurNAc  (cytosol)
   Genes: PPDE01000010_1_37

9. D-AlanineD-Alanine ligase (ADP-forming), EC 6.3.2.4
   ATP + 2 D-Alanine → Phosphate + H+ + ADP + Ala-Ala  (cytosol)
   Genes: PPDE01000008_1_509

10. UDP-N-acetylmuramoyl-L-alanyl-D-glutamyl-L-lysine:alanyl-D-alanine ligase (ADP-forming), EC 6.3.2.10
   ATP + Ala-Ala + UDP-N-acetylmuramoyl-L-alanyl-D-glutamyl-L-lysine → Phosphate + H+ + ADP + UDP-N-acetylmuramoyl-L-alanyl-D-glutamyl-L-lysyl-D-alanyl-D-alanine  (cytosol)
   Genes: PPDE01000008_1_514